EMBL GEMs Vibrio campbellii ATCC BAA 1116 ATCC BAA 1116 BB120: Exchange and demand reactions
Organism: Vibrio campbellii ATCC BAA 1116 ATCC BAA 1116 BB120
251 reactions.

Boundary reactions, extracellular space, both ways: (S)-Propane-1,2-diol; D-Glucose; H2O; 1,4-alpha-D-glucan; 2',3'-Cyclic AMP; 2',3'-Cyclic CMP; 2',3'-Cyclic GMP; 2',3'-Cyclic UMP; 2,3-diaminopropionate; H+; Bicarbonate; 2 Hydroxymethyl phenol; 2-Phosphoglycolate; 3,4-Dihydroxybenzoate; L-Leucine; 3'-AMP; 3'-cmp; 3'-GMP; L-alanine-D-glutamate-meso-2,6-diaminoheptanedioate; 3'-UMP; 4-Hydroxyphenylacetaldehyde; L-Alanine; Chloride; L-alanine-D-glutamate-meso-2,6-diaminoheptanedioate-D-alanine; L-Arabinose; 4-Aminobutanoate; Acetoacetate; Acetaldehyde; N-Acetyl-D-galactosamine 1-phosphate; N-Acetyl-D-glucosamine 1-phosphate; N-Acetyl-D-glucosamine; Acetate; Choline; N-Acetylneuraminate; Phosphate; O-Acetyl-L-serine; Adenosine; Inosine; Ammonium; Adenine; Agmatine; L-Malate; D-Alanyl-D-alanine; L-Asparagine; L-Cysteine; D-Alanine; L-Glutamine; Glycine; L-Serine; L-Threonine; L-Arginine; Allantoin; AMP; Cys-Gly; Maltose; Maltotriose; N-Acetyl-D-glucosamine(anhydrous)N-Acetylmuramic acid; D Arabinose; Fe3+; Arbutin; L-Lysine; Ornithine; L-Aspartate; L-Phenylalanine; Arsenite; Arsenate; Potassium; L-Proline; Cellobiose; Methanol; Alpha Methyl D glucoside; Beta Methylglucoside; Butyrate (n-C4:0); Benzoate; Calcium; 1,5-Diaminopentane; N,N'-diacetylchitobiose; Magnesium; Mn2+; Co2+; Zinc; Succinate; Formate; Cold adapted KDO(2)-lipid (A); Oxalate; CMP; CO2; Cytosine; Cu2+; Cu+; Hydrogen cyanide; O2; L-Glutamate; Cytidine; Deoxyadenosine; Deoxyinosine; DAMP; Decanoate (n-C10:0); DCMP; Deoxycytidine; Dodecanoate (n-C12:0); 2-Dehydro-3-deoxy-D-gluconate; DGMP; Deoxyguanosine; DIMP; Dimethyl sulfide; Dimethyl sulfoxide; DTMP; DUMP; Deoxyuridine; Phosphoethanolamine KDO(2)-lipid (A); Hexadecanoate (n-C16:0); Hexadecenoate (n-C16:1); Octadecanoate (n-C18:0); Octadecenoate (n-C18:1); Tetradecanoate (n-C14:0); Ethanolamine; Ethanol; H2; Formaldehyde; Fe2+; Ferrichrome; Ferrichrome minus Fe(III); Enterochelin; Fe-enterobactin; Formamide; D-Fructose; Fumarate; D-Glucose 1-phosphate; Sn-Glycero-3-phosphocholine; Sn-Glycero-3-phosphoethanolamine; Glycerophosphoglycerol; Sn-Glycero-3-phospho-1-inositol; Glycerophosphoserine; Alpha-D-Galactose 1-phosphate; D-Galactose; Beta D-Galactose; Reduced glutathione; D-Gluconate; D-Glucarate; D-Glucuronate 1-phosphate; D-Glucuronate; Glycerol 3-phosphate; D-Glyceraldehyde; Glycine betaine; Glycerol 2-phosphate; Glycolate; Glycerol; 4-Amino-4-deoxy-L-arabinose modified core oligosaccharide lipid A (G. metallireducens, variant 1); GMP.

Boundary reactions, extracellular space, both ways: Guanosine; Hydrogen peroxide; Guanine; Hydrogen sulfide; L-Histidine; L-Homoserine; 4-Hydroxyphenylacetate; Hydroquinone; Hypoxanthine; Hexanoate (n-C6:0); Taurine; Isobutyrate; L-Isoleucine; IMP; Indole; Myo-Inositol; KDO(2)-lipid IV(A); Lactose; L-alanine-D-glutamate; L-alanine-L-glutamate; KDO(2)-lipid (A); L-Lactate; D-Malate; Maltohexaose; Maltopentaose; Maltotetraose; D-Mannose; Mannotetraose; Melibiose; L-Methionine; D-Mannitol; Molybdate; Undecaprenyl diphosphate; Methanesulfonate; Nitrous oxide; Nitrogen; Nicotinate; NMN; Nitrite; UMP; N Ribosylnicotinamide C11H15N2O5; Nitrate; Nitric oxide; Uridine; Oxaloacetate; Octanoate (n-C8:0); Orotate; Phenylacetaldehyde; (R)-Pantothenate; Propanal; Propionate (n-C3:0); Phenylpropanoate; L-Prolinylglycine; Putrescine; Pyridoxamine; Pyruvate; Quinate; UDPglucose; Sulfate; L-Tryptophan; L-Tyrosine; L-Valine; Spermidine; Thiocyanate; UDPgalactose; Urea; D-Ribose; Salmochelin-S4-Fe-III; Salmochelin-S4; Salicin; Sulfite; Sulfur; Sucrose; D-tartrate; Tetrathionate; Thiamin; Thymidine; Trimethylamine; Trimethylamine N-oxide; Toluene; Trehalose; Thiosulfate; Tetradecenoate (n-C14:1); Tyramine; UDP-N-acetyl-D-glucosamine; Undecaprenyl phosphate; UDP-N-acetyl-D-galactosamine; UDP-D-glucuronate; Uracil; Xanthine; Xanthosine 5'-phosphate; Xanthosine.

Boundary reactions, cytosol, leaves the system: 2-Octaprenyl-6-hydroxyphenol; P-Cresol; 4-Hydroxy-benzyl alcohol; 5'-deoxyribose; Bis-molybdopterin guanine dinucleotide; Heme O; 4-hydroxy-5-methyl-3(2H)-furanone; Lipoate (protein bound); Siroheme.